Biotin metabolism in Chlamydia trachomatis IU824
Subsystem of 1260222.3 (emmamglass/PATHGENN), a genome-scale metabolic model of Chlamydia trachomatis IU824. It holds 3 reactions and 3 genes.
The model file names no subsystems; reactions are grouped by the subsystem or pathway that their identifiers have in BiGG, VMH, KEGG or MetaCyc, so a group may be only a fragment of its pathway.
Identifiers like mbd:MEBOL_006868 are KEGG genes, often of other species, which seem to stand in for this genome's matching genes.

reaction | equation | compartment | EC | gene rule | PMID
S-Adenosyl-L-Methionine:Malonyl-Coa O-Methyltransferase | Malonyl-CoA + S-Adenosyl-L-methionine ⇌ Malonyl-CoA methyl ester + S-Adenosyl-homocysteine | cytosol | 2.1.1.197 | mbd:MEBOL_006868 | -
Biotin:CoA ligase (AMP-forming) | BIOT + ATP → Biotinyl-5-AMP + PPi | cytosol | 6.2.1.11, 6.3.4.10, 6.3.4.11 | ctr:CT_725 or wci:WS105_0555 | -
Biotinyl-5'-AMP:apo-[carboxylase] ligase (AMP-forming) | Apo-[carboxylase] + Biotinyl-5-AMP ⇌ Holo-[carboxylase] + AMP + 2 H+ | cytosol | 6.3.4.10, 6.3.4.11, 6.3.4.15 | ctr:CT_725 or wci:WS105_0555 | -